One subsystem of GCA_000011065.1 (dienerlab/2026_strain_course), a genome-scale metabolic model of an organism or community that the file does not name: 11 reactions and 7 genes.

1. hydrogen-carbonate:L-glutamine amido-ligase (ADP-forming, carbamate-phosphorylating), EC 6.3.5.5
   H2O + 2 ATP + L-Glutamine + H2CO3 -> 2 H+ + 2 ADP + Phosphate + L-Glutamate + Carbamoylphosphate  (cytosol)
   Genes: (AE015928_1_3970 or AE015928_1_566) and AE015928_1_565

2. Carbamoyl-phosphate:L-aspartate carbamoyltransferase, EC 2.1.3.2
   Carbamoylphosphate + L-Aspartate <-> H+ + Phosphate + N-Carbamoyl-L-aspartate  (cytosol)
   Genes: AE015928_1_761

3. (S)-Dihydroorotate amidohydrolase, EC 3.5.2.3
   H2O + S-Dihydroorotate <-> H+ + N-Carbamoyl-L-aspartate  (cytosol)

4. rxn07456, EC 6.3.5.5
   2 ATP + H2CO3 + NH3 -> 2 H+ + 2 ADP + Phosphate + Carbamoylphosphate  (cytosol)
   Genes: (AE015928_1_3970 or AE015928_1_566) and AE015928_1_565

5. (S)-dihydroorotate:quinone oxidoreductase, EC 1.3.98.1
   S-Dihydroorotate + Ubiquinone-8 -> Orotate + Ubiquinol-8  (cytosol)
   Genes: AE015928_1_1041

6. Orotidine-5'-phosphate:diphosphate phospho-alpha-D-ribosyl-transferase, EC 2.4.2.10
   PRPP + Orotate -> H+ + PPi + Orotidylic acid  (cytosol)
   Genes: AE015928_1_3824

7. orotidine-5'-phosphate carboxy-lyase (UMP-forming), EC 4.1.1.23
   H+ + Orotidylic acid -> CO2 + UMP  (cytosol)
   Genes: AE015928_1_4318

8. 5-fluorouridine monophosphate:diphosphate phospho-alpha-D-ribosyl-transferase, EC 2.4.2.10
   PRPP + 5-FU -> PPi + 5-Fluorouridine monophosphate  (cytosol)
   Genes: AE015928_1_3824

9. dihydroorotate dehydrogenase, EC 1.3.5.2
   S-Dihydroorotate + Menaquinone 7 -> Orotate + mql7  (cytosol)
   Genes: AE015928_1_1041

10. dihydroorotate dehydrogenase, EC 1.3.5.2
   S-Dihydroorotate + methylmenaquinone 7 -> Orotate + methymenaquinol 7  (cytosol)
   Genes: AE015928_1_1041

11. (S)-dihydroorotate:quinone oxidoreductase, EC 1.3.5.2
   S-Dihydroorotate + Chinone -> Orotate + Quinol  (cytosol)
   Genes: AE015928_1_1041

Genes: AE015928_1_3970, AE015928_1_566, AE015928_1_565, AE015928_1_4318, AE015928_1_761, AE015928_1_3824, AE015928_1_1041

Subsystem: UMP biosynthesis I